LPlantarum (Anna-cell/mimeco): gamma-hexachlorocyclohexane degradation
Organism: an organism or community that the file does not name
3 reactions and 1 gene.

- H+ + NADH + Maleylacetate => NAD + 3-Oxoadipate in the cytosol. 3-oxoadipate:NAD+ oxidoreductase (EC 1.3.1.32), encoded by WP_003642338.1.
- H+ + NADPH + Maleylacetate => NADP + 3-Oxoadipate in the cytosol. 3-oxoadipate:NADP+ oxidoreductase (EC 1.3.1.32), encoded by WP_003642338.1.
- H+ + NADH + 5-Methylmaleylacetate => NAD + 2-Methyl-3-oxoadipate in the cytosol. maleylacetate reductase (EC 1.3.1.32), encoded by WP_003642338.1.